Cardiolipin Biosynthesis CL(18:2(9Z,12Z)/22:5(4Z,7Z,10Z,13Z,16Z)/22:5(4Z,7Z,10Z,13Z,16Z)/22:5(4Z,7Z,10Z,13Z,16Z)) (SMP0071905, PW072921)

Organism: Mus musculus
Category: Metabolic

Summary:
Cardiolipin (CL) is an important component of the inner mitochondrial membrane where it constitutes about 20% of the total lipid composition. It is essential for the optimal function of numerous enzymes that are involved in mitochondrial energy metabolism (Wikipedia). Cardiolipin biosynthesis occurs mainly in the mitochondria, but there also exists an alternative synthesis route for CDP-diacylglycerol that takes place in the endoplasmic reticulum. This second route may supplement this pathway. All membrane-localized enzymes are coloured dark green in the image. First, dihydroxyacetone phosphate (or glycerone phosphate) from glycolysis is used by the cytosolic enzyme glycerol-3-phosphate dehydrogenase [NAD(+)] to synthesize sn-glycerol 3-phosphate. Second, the mitochondrial outer membrane enzyme glycerol-3-phosphate acyltransferase esterifies an acyl-group to the sn-1 position of sn-glycerol 3-phosphate to form 1-acyl-sn-glycerol 3-phosphate (lysophosphatidic acid or LPA). Third, the enzyme 1-acyl-sn-glycerol-3-phosphate acyltransferase converts LPA into phosphatidic acid (PA or 1,2-diacyl-sn-glycerol 3-phosphate) by esterifying an acyl-group to the sn-2 position of the glycerol backbone. PA is then transferred to the inner mitochondrial membrane to continue cardiolipin synthesis. Fourth, magnesium-dependent phosphatidate cytidylyltransferase catalyzes the conversion of PA into CDP-diacylglycerol. Fifth, CDP-diacylglycerol--glycerol-3-phosphate 3-phosphatidyltransferase synthesizes phosphatidylglycerophosphate (PGP). Sixth, phosphatidylglycerophosphatase and protein-tyrosine phosphatase dephosphorylates PGP to form phosphatidylglycerol (PG). Last, cardiolipin synthase catalyzes the synthesis of cardiolipin by transferring a phosphatidyl group from a second CDP-diacylglycerol to PG. It requires a divalent metal cation cofactor.

Reactions and transport:
1. NADH + Dihydroxyacetone phosphate + Hydrogen Ion => NAD + Glycerol 3-phosphate; enzyme: Glycerol-3-phosphate dehydrogenase [NAD(+)], cytoplasmic (Gpd1)
2. Linoleoyl-CoA + Glycerol 3-phosphate => Coenzyme A + LPA(18:2(9Z,12Z)/0:0); enzyme: Glycerol-3-phosphate acyltransferase 1, mitochondrial (Gpam)
3. Osbondoyl-CoA + LPA(18:2(9Z,12Z)/0:0) => Coenzyme A + PA(18:2(9Z,12Z)/22:5(4Z,7Z,10Z,13Z,16Z)); enzyme: 1-acyl-sn-glycerol-3-phosphate acyltransferase epsilon (Agpat5)
4. Transport: PA(18:2(9Z,12Z)/22:5(4Z,7Z,10Z,13Z,16Z)) [Mitochondrial Outer Membrane] => PA(18:2(9Z,12Z)/22:5(4Z,7Z,10Z,13Z,16Z)) [Mitochondrial Inner Membrane]
5. PA(18:2(9Z,12Z)/22:5(4Z,7Z,10Z,13Z,16Z)) + Cytidine triphosphate => CDP-DG(18:2(9Z,12Z)/22:5(4Z,7Z,10Z,13Z,16Z)) + Pyrophosphate; enzyme: Phosphatidate cytidylyltransferase 2 (Cds2); EC 2.7.7.41
6. CDP-DG(18:2(9Z,12Z)/22:5(4Z,7Z,10Z,13Z,16Z)) + Glycerol 3-phosphate => Cytidine monophosphate + PGP(18:2(9Z,12Z)/22:5(4Z,7Z,10Z,13Z,16Z)); enzyme: CDP-diacylglycerol--glycerol-3-phosphate 3-phosphatidyltransferase, mitochondrial (Pgs1); EC 2.7.8.5
7. Water + PGP(18:2(9Z,12Z)/22:5(4Z,7Z,10Z,13Z,16Z)) => PG(18:2(9Z,12Z)/22:5(4Z,7Z,10Z,13Z,16Z)) + Phosphate; enzyme: Phosphatidylglycerophosphatase and protein-tyrosine phosphatase 1 (Ptpmt1)
8. PG(18:2(9Z,12Z)/22:5(4Z,7Z,10Z,13Z,16Z)) + CDP-DG(22:5(4Z,7Z,10Z,13Z,16Z)/22:5(4Z,7Z,10Z,13Z,16Z)) => Cytidine monophosphate + CL(18:2(9Z,12Z)/22:5(4Z,7Z,10Z,13Z,16Z)/22:5(4Z,7Z,10Z,13Z,16Z)/22:5(4Z,7Z,10Z,13Z,16Z)); enzyme: Cardiolipin synthase (CMP-forming) (Crls1)

Linked pathways:
Glycolysis via Dihydroxyacetone phosphate

Proteins:
Glycerol-3-phosphate acyltransferase 1, mitochondrial (Gpam, Q61586); Phosphatidylglycerophosphatase and protein-tyrosine phosphatase 1 (Ptpmt1, Q66GT5); CDP-diacylglycerol--glycerol-3-phosphate 3-phosphatidyltransferase, mitochondrial (Pgs1, Q8BHF7); Phosphatidate cytidylyltransferase 2 (Cds2, Q99L43); 1-acyl-sn-glycerol-3-phosphate acyltransferase epsilon (Agpat5, Q9D1E8); Cardiolipin synthase (CMP-forming) (Crls1, Q80ZM8); Glycerol-3-phosphate dehydrogenase [NAD(+)], cytoplasmic (Gpd1, P13707)

Metabolites:
CDP-DG(18:2(9Z,12Z)/22:5(4Z,7Z,10Z,13Z,16Z)); CDP-DG(22:5(4Z,7Z,10Z,13Z,16Z)/22:5(4Z,7Z,10Z,13Z,16Z)); CL(18:2(9Z,12Z)/22:5(4Z,7Z,10Z,13Z,16Z)/22:5(4Z,7Z,10Z,13Z,16Z)/22:5(4Z,7Z,10Z,13Z,16Z)); Coenzyme A; Cytidine monophosphate; Cytidine triphosphate; Dihydroxyacetone phosphate; Glycerol 3-phosphate; Hydrogen Ion; LPA(18:2(9Z,12Z)/0:0); Linoleoyl-CoA; NAD; NADH; Osbondoyl-CoA; PA(18:2(9Z,12Z)/22:5(4Z,7Z,10Z,13Z,16Z)); PG(18:2(9Z,12Z)/22:5(4Z,7Z,10Z,13Z,16Z)); PGP(18:2(9Z,12Z)/22:5(4Z,7Z,10Z,13Z,16Z)); Phosphate; Pyrophosphate; Water